Pathway: Metabolic pathways - Pteronotus mesoamericanus (Parnell's mustached bat) (part 14 of 14)
KEGG pathway ppam01100
Organism: Pteronotus mesoamericanus (Parnell's mustached bat) (Eukaryotes > Animals > Mammals > Chiroptera)
Genes are placed on KEGG's reference pathway by orthology. The organism may not use every step.

[Further reactions]
* 1-(1-Alkenyl)-sn-glycero-3-phosphoethanolamine <=> O-1-Alk-1-enyl-2-acyl-sn-glycero-3-phosphoethanolamine. O-1-Alk-1-enyl-2-acyl-sn-glycero-3-phosphoethanolamine + H2O <=> 1-(1-Alkenyl)-sn-glycero-3-phosphoethanolamine + Carboxylate (R07379, EC 3.1.1.4). Catalysed by secretory phospholipase A2: 129068955, 129068956, PLA2G2D, PLA2G2C, PLA2G5, PLA2G2F, PLA2G12B, 129083699, PLA2G12A, PLA2G1B, PLA2G3; phospholipase B1, membrane-associated: PLB1; cytosolic phospholipase A2: PLA2G4F, PLA2G4D, PLA2G4E, PLA2G4B, PLA2G4A; calcium-independent phospholipase A2: PLA2G6; HRAS-like suppressor 3: 129068478, 129068480, 129068629.
* 1-(1-Alkenyl)-sn-glycero-3-phosphoethanolamine <=> 1-(1-Alkenyl)-sn-glycerol. 1-(1-Alkenyl)-sn-glycero-3-phosphoethanolamine + H2O <=> 1-(1-Alkenyl)-sn-glycerol + Ethanolamine phosphate (R07380, EC 3.1.4.-). Catalysed by ectonucleotide pyrophosphatase/phosphodiesterase family member 6: ENPP6 (129064893).
* 1-(1-Alkenyl)-sn-glycero-3-phosphoethanolamine <=> 1-(1-Alkenyl)-sn-glycero-3-phosphate. 1-(1-Alkenyl)-sn-glycero-3-phosphoethanolamine + H2O <=> 1-(1-Alkenyl)-sn-glycero-3-phosphate + Ethanolamine (R07388, EC 3.1.4.39). Catalysed by ectonucleotide pyrophosphatase/phosphodiesterase family member 2: ENPP2 (129084296); lysophospholipase D: GDPD1 (129071574), GDPD3 (129078109).
* (R)-Lipoate <=> Lipoyl-AMP. ATP + (R)-Lipoate <=> Diphosphate + Lipoyl-AMP (R07770, EC 6.3.1.20). Catalysed by medium-chain acyl-CoA ligase / lipoate-activating enzyme: 129078111.
* 4-Fluoromuconolactone <=> 2-Maleylacetate. 4-Fluoromuconolactone + H2O <=> 2-Maleylacetate + Hydrofluoric acid (R08121, EC 3.1.1.45). Catalysed by carboxymethylenebutenolidase: CMBL.
* 9-cis-Retinol <=> 9-cis-Retinal. 9-cis-Retinol + NAD+ <=> 9-cis-Retinal + NADH + H+ (R08382, EC 1.1.1.315). Catalysed by 11-cis-retinol dehydrogenase / 3alpha-hydroxysteroid dehydrogenase: RDH5.
* 9-cis-Retinal <=> 9-cis-Retinoic acid. 9-cis-Retinal + Oxygen + H2O <=> 9-cis-Retinoic acid + Hydrogen peroxide (R08384, EC 1.2.3.1). Catalysed by aldehyde oxidase: 129080661, 129080714.
* 9-cis-Retinal <=> 9-cis-Retinoic acid. 9-cis-Retinal + NAD+ + H2O <=> 9-cis-Retinoic acid + NADH + H+ (R08385, EC 1.2.1.36). Catalysed by retinal dehydrogenase: ALDH1A3, ALDH1A2, ALDH1A1.
* 9-cis-Retinol <=> 9-cis-Retinal. 9-cis-Retinol + NADP+ <=> 9-cis-Retinal + NADPH + H+ (R08383, EC 1.1.1.-). Catalysed by dehydrogenase/reductase SDR family member 4: 129074147; retinol dehydrogenase 11: RDH11; retinol dehydrogenase 12: RDH12.
* 5alpha-Pregnane-3,20-dione <=> Allopregnanolone. 5alpha-Pregnane-3,20-dione + NADPH + H+ <=> Allopregnanolone + NADP+ (R08957, EC 1.1.1.213). Catalysed by aldo-keto reductase family 1 member C3: 129084610, 129084627.
* Allopregnanolone <=> 5alpha-Pregnane-3alpha,17alpha-diol-20-one. Allopregnanolone + [Reduced NADPH---hemoprotein reductase] + Oxygen <=> 5alpha-Pregnane-3alpha,17alpha-diol-20-one + [Oxidized NADPH---hemoprotein reductase] + H2O (R13213, EC 1.14.14.19). Catalysed by steroid 17alpha-monooxygenase / 17alpha-hydroxyprogesterone deacetylase: 129077302.
* 5alpha-Pregnan-20alpha-ol-3-one <=> 5alpha-Pregnane-3alpha,20alpha-diol. 5alpha-Pregnan-20alpha-ol-3-one + NADPH + H+ <=> 5alpha-Pregnane-3alpha,20alpha-diol + NADP+ (R08960, EC 1.1.1.213). Catalysed by aldo-keto reductase family 1 member C3: 129084610, 129084627.
* N-Acetyl-D-galactosamine <=> N-Acetyl-alpha-D-galactosamine 1-phosphate. N-Acetyl-D-galactosamine + ATP <=> N-Acetyl-alpha-D-galactosamine 1-phosphate + ADP (R08967, EC 2.7.1.157). Catalysed by N-acetylgalactosamine kinase: GALK2 (129064260).
* Links Long-chain acyl-CoA and CoA. Long-chain acyl-CoA + H2O <=> Long-chain fatty acid + CoA (R09450, EC 3.1.2.2). Catalysed by acyl-coenzyme A thioesterase 1/2/4: 129065911, 129066079; acyl-coenzyme A thioesterase THEM4: THEM4 (129062334); acyl-coenzyme A thioesterase 7: ACOT7; acyl-coenzyme A thioesterase THEM5: THEM5 (129062126); acyl-coenzyme A thioesterase MBLAC2: MBLAC2 (129074471).
* FADH2 <=> FAD. FAD + NADPH + H+ <=> FADH2 + NADP+ (R09520, EC 1.5.1.30). Catalysed by biliverdin reductase / flavin reductase: BLVRB.
* Phosphatidylinositol-3,4,5-trisphosphate <=> 1-Phosphatidyl-1D-myo-inositol 3,4-bisphosphate. Phosphatidylinositol-3,4,5-trisphosphate + H2O <=> 1-Phosphatidyl-1D-myo-inositol 3,4-bisphosphate + Orthophosphate (R09827, EC 3.1.3.36, 3.1.3.86). Catalysed by inositol polyphosphate 5-phosphatase INPP5B/F: INPP5B, OCRL; phosphatidylinositol-3,4,5-trisphosphate 5-phosphatase 1: INPP5D (129068532); phosphatidylinositol-3,4,5-trisphosphate 5-phosphatase 2: INPPL1 (129072720); inositol polyphosphate 5-phosphatase INPP5E: INPP5E; synaptojanin: SYNJ2, SYNJ1.
* Leukotriene C4 <=> Leukotriene D4. Leukotriene C4 + H2O <=> Leukotriene D4 + L-Glutamate (R09875, EC 3.4.19.14). Catalysed by gamma-glutamyltranspeptidase / glutathione hydrolase / leukotriene-C4 hydrolase: GGT5, GGT1.
* 2,3-Epoxymenaquinone <=> Menaquinol. 2,3-Epoxymenaquinone + Gla protein + H2O <=> Menaquinol + Gla protein precursor + CO2 + Oxygen (R09991, EC 4.1.1.90). Catalysed by vitamin K-dependent gamma-carboxylase: GGCX.
* 2,3-Epoxymenaquinone <=> Menaquinone. 2,3-Epoxymenaquinone + Dithiothreitol <=> Menaquinone + Oxidized dithiothreitol + H2O (R09992, EC 1.17.4.4). Catalysed by vitamin-K-epoxide reductase (warfarin-sensitive): VKORC1, VKORC1L1.
* Linamarin <=> Acetone cyanohydrin. Linamarin + H2O <=> Acetone cyanohydrin + beta-D-Glucose (R10040, EC 3.2.1.21). Catalysed by beta-glucosidase: 129077696.
* N-Acetylaspartylglutamylglutamate <=> N-Acetylaspartylglutamate. N-Acetylaspartylglutamylglutamate + H2O <=> N-Acetylaspartylglutamate + L-Glutamate (R10688, EC 3.4.17.21). Catalysed by glutamate carboxypeptidase II (folate hydrolase 1): FOLH1 (129072829).
* N-Acetylaspartylglutamate <=> N-Acetyl-L-aspartate. ATP + N-Acetyl-L-aspartate + L-Glutamate <=> ADP + Orthophosphate + N-Acetylaspartylglutamate (R10678, EC 6.3.2.41, 6.3.2.42). Catalysed by beta-citrylglutamate/N-acetylaspartylglutamate synthase: RIMKLB; N-acetylaspartylglutamate/N-acetylaspartylglutamylglutamate synthase: RIMKLA (129069083).
* N-Acetylaspartylglutamate <=> N-Acetyl-L-aspartate. N-Acetylaspartylglutamate + H2O <=> N-Acetyl-L-aspartate + L-Glutamate (R10687, EC 3.4.17.21). Catalysed by glutamate carboxypeptidase II (folate hydrolase 1): FOLH1.
* N-Acetylaspartylglutamylglutamate <=> N-Acetylaspartylglutamate. ATP + N-Acetylaspartylglutamate + L-Glutamate <=> ADP + Orthophosphate + N-Acetylaspartylglutamylglutamate (R10693, EC 6.3.2.42). Catalysed by N-acetylaspartylglutamate/N-acetylaspartylglutamylglutamate synthase: RIMKLA.
* Very-long-chain (3R)-3-hydroxyacyl-CoA <=> Very-long-chain 3-oxoacyl-CoA. Very-long-chain (3R)-3-hydroxyacyl-CoA + NADP+ <=> Very-long-chain 3-oxoacyl-CoA + NADPH + H+ (R10826, EC 1.1.1.330). Catalysed by 17beta-estradiol 17-dehydrogenase / very-long-chain 3-oxoacyl-CoA reductase: HSD17B12, 129082854.
* Very-long-chain (3R)-3-hydroxyacyl-CoA <=> Very-long-chain trans-2,3-dehydroacyl-CoA. Very-long-chain (3R)-3-hydroxyacyl-CoA <=> Very-long-chain trans-2,3-dehydroacyl-CoA + H2O (R10827, EC 4.2.1.134). Catalysed by very-long-chain (3R)-3-hydroxyacyl-CoA dehydratase: HACD3 (129064168), HACD2 (129071825), HACD4 (129078453), HACD1 (129084339).
* 1-Phosphatidyl-1D-myo-inositol 3,5-bisphosphate <=> 1-Phosphatidyl-1D-myo-inositol 5-phosphate. 1-Phosphatidyl-1D-myo-inositol 3,5-bisphosphate + H2O <=> 1-Phosphatidyl-1D-myo-inositol 5-phosphate + Orthophosphate (R10928, EC 3.1.3.95). Catalysed by myotubularin: MTM1; myotubularin-related protein 1/2: MTMR1 (129077405), MTMR2 (129086029); myotubularin-related protein 3/4: MTMR4 (129080179), MTMR3 (129087376); myotubularin-related protein 6/7/8: MTMR7 (129064861), MTMR8 (129071087), MTMR6 (129073507); myotubularin-related protein 14: MTMR14 (129088253).
* 1-Phosphatidyl-1D-myo-inositol 5-phosphate <=> 1-Phosphatidyl-D-myo-inositol 4,5-bisphosphate. ATP + 1-Phosphatidyl-1D-myo-inositol 5-phosphate <=> ADP + 1-Phosphatidyl-D-myo-inositol 4,5-bisphosphate (R05803, EC 2.7.1.149). Catalysed by 1-phosphatidylinositol-5-phosphate 4-kinase: PIP4K2C (129075818), PIP4K2A (129086282), PIP4K2B (129086971).
* (S)-2-Aminobutanoate <=> 2-Oxobutanoate. (S)-2-Aminobutanoate + 2-Oxoglutarate <=> 2-Oxobutanoate + L-Glutamate (R10991, EC 2.6.1.42). Catalysed by branched-chain amino acid aminotransferase: BCAT2, BCAT1.
* (S)-2-Aminobutanoate <=> 2-Oxobutanoate. L-Alanine + 2-Oxobutanoate <=> Pyruvate + (S)-2-Aminobutanoate (R10992, EC 2.6.1.44). Catalysed by alanine-glyoxylate transaminase / (R)-3-amino-2-methylpropionate-pyruvate transaminase: AGXT2.
* (S)-2-Aminobutanoate <=> gamma-L-Glutamyl-L-2-aminobutyrate. ATP + L-Glutamate + (S)-2-Aminobutanoate <=> ADP + Orthophosphate + gamma-L-Glutamyl-L-2-aminobutyrate (R10993, EC 6.3.2.2). Catalysed by glutamate---cysteine ligase catalytic subunit: GCLC; glutamate---cysteine ligase regulatory subunit: GCLM.
* gamma-L-Glutamyl-L-2-aminobutyrate <=> Ophthalmate. ATP + gamma-L-Glutamyl-L-2-aminobutyrate + Glycine <=> ADP + Orthophosphate + Ophthalmate (R10994, EC 6.3.2.3). Catalysed by glutathione synthase: GSS.
* Isomaltose <=> D-Glucose. Isomaltose + H2O <=> alpha-D-Glucose + D-Glucose (R01718, EC 3.2.1.10). Catalysed by sucrase-isomaltase: SI.
* 1-Phosphatidyl-1D-myo-inositol 3,5-bisphosphate <=> 1-Phosphatidyl-1D-myo-inositol 3-phosphate. 1-Phosphatidyl-1D-myo-inositol 3,5-bisphosphate + H2O <=> 1-Phosphatidyl-1D-myo-inositol 3-phosphate + Orthophosphate (R12124, EC 3.1.3.-). Catalysed by phosphatidylinositol 3,5-bisphosphate 5-phosphatase: FIG4 (129067698).
* Polyprenol <=> Dolichol. Dolichol + NADP+ <=> Polyprenol + NADPH + H+ (R12299, EC 1.3.1.94). Catalysed by 3-oxo-5-alpha-steroid 4-dehydrogenase 3 / polyprenol reductase: SRD5A3.
* Dolichol <=> Dolichyl phosphate. CTP + Dolichol <=> CDP + Dolichyl phosphate (R01018, EC 2.7.1.108). Catalysed by dolichol kinase: DOLK (129079585).
* Dolichol <=> Dolichal. Dolichol + NADP+ <=> Dolichal + NADPH + H+ (R13403, EC 1.1.1.441). Catalysed by polyprenol dehydrogenase [NAD(P)H]: DHRSX (129079750).
* Dolichal <=> ditrans,polycis-Polyprenal. Dolichal + NADP+ <=> ditrans,polycis-Polyprenal + NADPH + H+ (R13444, EC 1.3.1.94). Catalysed by 3-oxo-5-alpha-steroid 4-dehydrogenase 3 / polyprenol reductase: SRD5A3.
* C22972 <=> C22966 + Hexadecanoic acid. C22972 + H2O <=> C22966 + Hexadecanoic acid (R12687, EC 3.-.-.-). Catalysed by GPI inositol-deacylase: PGAP1.
* C22966 <=> C22967. C22966 + H2O <=> C22967 + Unsaturated fatty acid (R13395, EC 3.1.1.-). Catalysed by post-GPI attachment to proteins factor 3: PGAP3.
* Daidzin <=> Daidzein. Daidzin + H2O <=> Daidzein + beta-D-Glucose (R13051, EC 3.2.1.21). Catalysed by beta-glucosidase: 129077696.
* Sialyl-3-paragloboside <=> IV4GalNAcb-SPG ganglioside. Sialyl-3-paragloboside + UDP-N-acetyl-D-galactosamine <=> IV4GalNAcb-SPG ganglioside + UDP (R13169, EC 2.4.1.165). Catalysed by beta-1,4-N-acetylgalactosaminyltransferase 2: B4GALNT2 (129080115).
* Globo-H <=> Globo-A. Globo-H + UDP-N-acetyl-D-galactosamine <=> Globo-A + UDP (R13171, EC 2.4.1.40). Catalysed by histo-blood group ABO system transferase: ABO.
* Globo-H <=> Globo-B. Globo-H + UDP-D-galactose <=> Globo-B + UDP (R13172, EC 2.4.1.37). Catalysed by histo-blood group ABO system transferase: ABO.
* 5alpha-Pregnane-3,20-dione <=> 5alpha-Pregnan-17alpha-ol-3,20-dione. 5alpha-Pregnane-3,20-dione + [Reduced NADPH---hemoprotein reductase] + Oxygen <=> 5alpha-Pregnan-17alpha-ol-3,20-dione + [Oxidized NADPH---hemoprotein reductase] + H2O (R13212, EC 1.14.14.19). Catalysed by steroid 17alpha-monooxygenase / 17alpha-hydroxyprogesterone deacetylase: 129077302.
* (GlcN)1 (Man)3 (EtN)2 (P)2 (protein)1 (Ino-P)1 <=> (GalNAc)1 (GlcN)1 (Man)3 (EtN)2 (P)2 (protein)1 (Ino-P)1. UDP-N-acetyl-D-galactosamine + G13046 <=> UDP + G13350 (R13390). Catalysed by post-GPI attachment to proteins factor 4: PGAP4 (129079381).
* (GalNAc)1 (GlcN)1 (Man)3 (EtN)2 (P)2 (protein)1 (Ino-P)1 <=> (Gal)1 (GalNAc)1 (GlcN)1 (Man)3 (EtN)2 (P)2 (protein)1 (Ino-P)1. UDP-D-galactose + G13350 <=> UDP + G13351 (R13391, EC 2.4.1.62). Catalysed by ganglioside galactosyltransferase: B3GALT4.
* Polyprenol <=> ditrans,polycis-Polyprenal. Polyprenol + NAD+ <=> ditrans,polycis-Polyprenal + NADH + H+ (R13402, EC 1.1.1.441). Catalysed by polyprenol dehydrogenase [NAD(P)H]: DHRSX.
* 21-Deoxycortisol <=> 11beta-Hydroxyandrost-4-ene-3,17-dione. 21-Deoxycortisol + [Reduced NADPH---hemoprotein reductase] + Oxygen <=> 11beta-Hydroxyandrost-4-ene-3,17-dione + Acetate + [Oxidized NADPH---hemoprotein reductase] + H2O (R13460, EC 1.14.14.32). Catalysed by steroid 17alpha-monooxygenase / 17alpha-hydroxyprogesterone deacetylase: 129077302.
* Acyl-[acyl-carrier protein] + Malonyl-[acyl-carrier protein] <=> 3-Oxoacyl-[acyl-carrier protein] + CO2 + Acyl-carrier protein (R02768, EC 2.3.1.179). Catalysed by 3-oxoacyl-[acyl-carrier-protein] synthase II: OXSM.

[Other genes on the map]
* 129068180: ubiquinol-cytochrome c reductase iron-sulfur subunit [K00411; EC 7.1.1.8]
* 129084412: ubiquinol-cytochrome c reductase cytochrome c1 subunit [K00413]
* 129087602: cytochrome b-c1 complex subunit 1, mitochondrial [K00414]
* 129076751: cytochrome b-c1 complex subunit 2, mitochondrial [K00415]
* 129078685: LOW QUALITY PROTEIN: cytochrome b-c1 complex subunit 2, mitochondrial-like [K00415]
* 129069416: ubiquinol-cytochrome c reductase subunit 6 [K00416]
* 129063220: ubiquinol-cytochrome c reductase subunit 7 [K00417]
* 129084220: ubiquinol-cytochrome c reductase subunit 7 [K00417]
* 129066439: ubiquinol-cytochrome c reductase subunit 8 [K00418]
* 129087380: ubiquinol-cytochrome c reductase subunit 9 [K00419]
* 129081642: ubiquinol-cytochrome c reductase subunit 10 [K00420]
* SCD (129077116): stearoyl-CoA desaturase [K00507; EC 1.14.19.1]
* SCD5 (129077780): stearoyl-CoA desaturase 5 [K00507; EC 1.14.19.1]
* B3GAT1 (129081815): galactosylgalactosylxylosylprotein 3-beta-glucuronosyltransferase 1 [K00735; EC 2.4.1.135]
* ST6GAL2 (129085734): beta-galactoside alpha-2,6-sialyltransferase (sialyltransferase 2) [K00779; EC 2.4.3.1]
* ATP4A (129083092): potassium-transporting ATPase alpha chain 1 [K01542; EC 7.2.2.19]
* ATP4B (129064670): potassium-transporting ATPase subunit beta [K01543; EC 7.2.2.19]
* ATP12A (129073808): LOW QUALITY PROTEIN: potassium-transporting ATPase alpha chain 2 [K01544; EC 7.2.2.19]
* GLCE (129064140): heparosan-N-sulfate-glucuronate 5-epimerase [K01793; EC 5.1.3.17]
* ATP5PB (129063885): ATP synthase F(0) complex subunit B1, mitochondrial [K02127]
* ATP5MC3 (129061960): ATP synthase F(0) complex subunit C3, mitochondrial [K02128]
* ATP5MC1 (129080120): ATP synthase F(0) complex subunit C1, mitochondrial [K02128]
* ATP5MC2 (129084810): ATP synthase F(0) complex subunit C2, mitochondrial [K02128]
* 129088538: F-type H+-transporting ATPase subunit c [K02128]
* ATP5ME (129077657): ATP synthase subunit e, mitochondrial [K02129]
* 129062304: F-type H+-transporting ATPase subunit f [K02130]
* ATP5MF (129083852): ATP synthase subunit f, mitochondrial [K02130]
* ATP5PF (129075499): ATP synthase-coupling factor 6, mitochondrial [K02131]
* 129069924: F-type H+-transporting ATPase subunit alpha [K02132]
* ATP5F1A (129078697): ATP synthase subunit alpha, mitochondrial [K02132]
* ATP5F1B (129075788): ATP synthase subunit beta, mitochondrial [K02133; EC 7.1.2.2]
* 129073752: F-type H+-transporting ATPase subunit delta [K02134]
* 129073755: F-type H+-transporting ATPase subunit delta [K02134]
* 129080666: F-type H+-transporting ATPase subunit gamma [K02136]
* ATP5F1C (129087071): ATP synthase subunit gamma, mitochondrial isoform X1 [K02136]
* ATP5PO (129074314): ATP synthase subunit O, mitochondrial [K02137]
* 129083505: F-type H+-transporting ATPase subunit d [K02138]
* ATP5PD (129086489): ATP synthase subunit d, mitochondrial [K02138]
* 129064042: F-type H+-transporting ATPase subunit g [K02140]
* 129064191: F-type H+-transporting ATPase subunit g [K02140]
* 129065327: F-type H+-transporting ATPase subunit g [K02140]
* 129072830: F-type H+-transporting ATPase subunit g [K02140]
* 129084233: F-type H+-transporting ATPase subunit g [K02140]
* ATP6V1H (129088281): V-type proton ATPase subunit H isoform X1 [K02144]
* ATP6V1A (129073664): V-type proton ATPase catalytic subunit A [K02145; EC 7.1.2.2]
* ATP6V0D1 (129075272): V-type proton ATPase subunit d 1 [K02146]
* ATP6V0D2 (129088520): V-type proton ATPase subunit d 2 [K02146]
* ATP6V1B2 (129075004): V-type proton ATPase subunit B, brain isoform [K02147]
* ATP6V1B1 (129081391): V-type proton ATPase subunit B, kidney isoform [K02147]
* ATP6V1C2 (129067603): V-type proton ATPase subunit C 2 [K02148]
* ATP6V1C1 (129084258): V-type proton ATPase subunit C 1 [K02148]
* ATP6V1D (129065953): V-type proton ATPase subunit D [K02149]
* ATP6V1E2 (129064665): V-type proton ATPase subunit E 2 [K02150]
* 129073566: V-type H+-transporting ATPase subunit E [K02150]
* ATP6V1E1 (129080989): V-type proton ATPase subunit E 1 [K02150]
* ATP6V1F (129062792): V-type proton ATPase subunit F [K02151]
* ATP6V1G2 (129067305): V-type proton ATPase subunit G 2 isoform X1 [K02152]
* ATP6V1G3 (129072869): V-type proton ATPase subunit G 3 [K02152]
* ATP6V1G1 (129079326): V-type proton ATPase subunit G 1 [K02152]
* ATP6V0E2 (129062812): V-type proton ATPase subunit e 2 [K02153]
* 129063243: V-type H+-transporting ATPase subunit e [K02153]
* 129066473: V-type H+-transporting ATPase subunit e [K02153]
* 129066475: V-type H+-transporting ATPase subunit e [K02153]
* ATP6V0A4 (129063486): V-type proton ATPase 116 kDa subunit a 4 [K02154]
* TCIRG1 (129068339): V-type proton ATPase 116 kDa subunit a 3 [K02154]
* ATP6V0A1 (129086936): V-type proton ATPase 116 kDa subunit a 1 isoform X1 [K02154]
* ATP6V0A2 (129087389): V-type proton ATPase 116 kDa subunit a 2 isoform X1 [K02154]
* ATP6V0C (129083613): V-type proton ATPase 16 kDa proteolipid subunit c [K02155]
* 129080157: cytochrome c oxidase assembly protein subunit 11 [K02258]
* 129069629: cytochrome c oxidase assembly protein subunit 17 [K02260]
* 129070485: cytochrome c oxidase subunit 4 [K02263]
* 129083132: cytochrome c oxidase subunit 4 [K02263]
* 129064218: cytochrome c oxidase subunit 5a [K02264]
* 129080578: cytochrome c oxidase subunit 5b [K02265]
* 129077999: cytochrome c oxidase subunit 6a [K02266]
* 129087477: cytochrome c oxidase subunit 6a [K02266]
* 129069210: cytochrome c oxidase subunit 6b [K02267]
* 129070176: cytochrome c oxidase subunit 6b [K02267]
* 129071519: cytochrome c oxidase subunit 6b [K02267]
* 129072246: cytochrome c oxidase subunit 6b [K02267]
* 129074723: cytochrome c oxidase subunit 6b [K02267]
* 129077881: cytochrome c oxidase subunit 6b [K02267]
* 129082512: cytochrome c oxidase subunit 6b [K02267]
* 129083194: cytochrome c oxidase subunit 6b [K02267]
* 129084242: cytochrome c oxidase subunit 6c [K02268]
* COX7A2L (129065908): cytochrome c oxidase subunit 7a [K02270]
* 129067112: cytochrome c oxidase subunit 7a [K02270]
* 129083211: cytochrome c oxidase subunit 7a [K02270]
* 129087868: cytochrome c oxidase subunit 7a [K02270]
* 129065349: cytochrome c oxidase subunit 7b [K02271]
* 129074346: cytochrome c oxidase subunit 7b [K02271]
* 129077717: cytochrome c oxidase subunit 7b [K02271]
* 129084869: cytochrome c oxidase subunit 7b [K02271]
* 129086072: cytochrome c oxidase subunit 7b [K02271]
* 129074665: cytochrome c oxidase subunit 7c [K02272]
* 129088401: cytochrome c oxidase subunit 7c [K02272]
* 129068626: cytochrome c oxidase subunit 8 [K02273]
* FUOM (129079557): L-fucose mutarotase [K02431; EC 5.1.3.29]
* GNPDA1 (129066587): glucosamine-6-phosphate isomerase 1 isoform X1 [K02564; EC 3.5.99.6]
* GNPDA2 (129077607): glucosamine-6-phosphate isomerase 2 [K02564; EC 3.5.99.6]
* NDST1 (129066546): heparan sulfate N-deacetylase/N-sulfotransferase NDST1 [K02576; EC 3.5.1.-, 2.8.2.8]
* NDST2 (129069868): heparan sulfate N-deacetylase/N-sulfotransferase NDST2 [K02577; EC 3.5.1.-, 2.8.2.8]
* 129061469: heparan sulfate N-deacetylase/N-sulfotransferase NDST3 [K02578; EC 3.5.1.-, 2.8.2.8]
* NDST4 (129061491): heparan sulfate N-deacetylase/N-sulfotransferase NDST4 [K02579; EC 3.5.1.-, 2.8.2.8]
* SLC33A1 (129075765): acetyl-coenzyme A transporter 1 [K03372; EC 2.3.1.-]
* ATP6V0B (129069105): V-type proton ATPase 21 kDa proteolipid subunit c'' [K03661]
* ATP6AP1 (129074371): V-type proton ATPase subunit S1 [K03662]
* ST3GAL6 (129073705): N-acetyllactosaminide alpha-2,3-sialyltransferase (sialyltransferase 10) [K03792; EC 2.4.3.6]
* NDUFS4 (129071966): NADH dehydrogenase [ubiquinone] iron-sulfur protein 4, mitochondrial [K03937]
* NDUFS5 (129069068): NADH dehydrogenase [ubiquinone] iron-sulfur protein 5 [K03938]
* NDUFS6 (129074405): NADH dehydrogenase [ubiquinone] iron-sulfur protein 6, mitochondrial [K03939]
* NDUFV3 (129074799): NADH dehydrogenase [ubiquinone] flavoprotein 3, mitochondrial isoform X1 [K03944]
* NDUFA1 (129076111): NADH dehydrogenase [ubiquinone] 1 alpha subcomplex subunit 1 [K03945]
* NDUFA2 (129066622): NADH dehydrogenase [ubiquinone] 1 alpha subcomplex subunit 2 [K03946]
* 129073794: NADH dehydrogenase (ubiquinone) 1 alpha subcomplex subunit 3 [K03947]
* NDUFA3 (129081580): NADH dehydrogenase [ubiquinone] 1 alpha subcomplex subunit 3 [K03947]
* 129062810: NADH dehydrogenase (ubiquinone) 1 alpha subcomplex subunit 4 [K03948]
* 129062895: NADH dehydrogenase (ubiquinone) 1 alpha subcomplex subunit 4 [K03948]
* COXFA4 (129062966): cytochrome c oxidase subunit NDUFA4 [K03948]
* COXFA4L2 (129075808): NADH dehydrogenase [ubiquinone] 1 alpha subcomplex subunit 4-like 2 [K03948]
* NDUFA5 (129063510): NADH dehydrogenase [ubiquinone] 1 alpha subcomplex subunit 5 [K03949]
* NDUFA6 (129077877): NADH dehydrogenase [ubiquinone] 1 alpha subcomplex subunit 6 [K03950]
* 129075999: NADH dehydrogenase (ubiquinone) 1 alpha subcomplex subunit 7 [K03951]
* NDUFA7 (129078572): NADH dehydrogenase [ubiquinone] 1 alpha subcomplex subunit 7 [K03951]
* NDUFA8 (129079300): NADH dehydrogenase [ubiquinone] 1 alpha subcomplex subunit 8 [K03952]
* NDUFA9 (129074234): NADH dehydrogenase [ubiquinone] 1 alpha subcomplex subunit 9, mitochondrial [K03953]
* NDUFA10 (129068255): NADH dehydrogenase [ubiquinone] 1 alpha subcomplex subunit 10, mitochondrial isoform X1 [K03954]
* NDUFAB1 (129076737): acyl carrier protein, mitochondrial [K03955]
* NDUFA11 (129061573): NADH dehydrogenase [ubiquinone] 1 alpha subcomplex subunit 11 [K03956]
* NDUFB1 (129065821): NADH dehydrogenase [ubiquinone] 1 beta subcomplex subunit 1 [K03957]
* NDUFB2 (129063444): NADH dehydrogenase [ubiquinone] 1 beta subcomplex subunit 2, mitochondrial [K03958]
* 129062202: NADH dehydrogenase (ubiquinone) 1 beta subcomplex subunit 3 [K03959]
* NDUFB3 (129080430): NADH dehydrogenase [ubiquinone] 1 beta subcomplex subunit 3 [K03959]
* NDUFB4 (129071855): NADH dehydrogenase [ubiquinone] 1 beta subcomplex subunit 4 [K03960]
* 129080483: NADH dehydrogenase (ubiquinone) 1 beta subcomplex subunit 4 [K03960]
* NDUFB5 (129076733): NADH dehydrogenase [ubiquinone] 1 beta subcomplex subunit 5, mitochondrial [K03961]
* 129073965: NADH dehydrogenase (ubiquinone) 1 beta subcomplex subunit 6 [K03962]
* NDUFB6 (129078219): NADH dehydrogenase [ubiquinone] 1 beta subcomplex subunit 6 [K03962]
* NDUFB7 (129061437): NADH dehydrogenase [ubiquinone] 1 beta subcomplex subunit 7 [K03963]
* NDUFB8 (129077119): NADH dehydrogenase [ubiquinone] 1 beta subcomplex subunit 8, mitochondrial [K03964]
* NDUFB9 (129084321): NADH dehydrogenase [ubiquinone] 1 beta subcomplex subunit 9 [K03965]
* NDUFB10 (129083592): NADH dehydrogenase [ubiquinone] 1 beta subcomplex subunit 10 [K03966]
* NDUFC1 (129062244): NADH dehydrogenase [ubiquinone] 1 subunit C1, mitochondrial [K03967]
* NDUFC2 (129072781): NADH dehydrogenase [ubiquinone] 1 subunit C2 [K03968]
* GPAA1 (129084386): glycosylphosphatidylinositol anchor attachment 1 protein [K05289]
* PIGK (129065622): GPI-anchor transamidase [K05290]
* PIGS (129070299): GPI transamidase component PIG-S [K05291]
* PIGT (129070666): GPI transamidase component PIG-T [K05292]
* PIGU (129070756): phosphatidylinositol glycan anchor biosynthesis class U protein [K05293]
* 129062822: cytochrome c [K08738]
* 129082218: cytochrome c [K08738]
* 129083450: cytochrome c [K08738]
* 129084433: cytochrome c [K08738]
* B4GALNT3 (129073512): beta-1,4-N-acetylgalactosaminyltransferase 3 [K09656; EC 2.4.1.244]
* B4GALNT4 (129073116): beta-1,4-N-acetylgalactosaminyltransferase 4 [K09657; EC 2.4.1.244]
* CHST8 (129083073): carbohydrate 4-sulfotransferase 8 [K09672; EC 2.8.2.-]
* CHST9 (129078656): carbohydrate 4-sulfotransferase 9 [K09673; EC 2.8.2.-]
* CHST10 (129080899): carbohydrate 3-sulfotransferase 10 [K09674; EC 2.8.2.-]
* B3GAT2 (129067568): galactosylgalactosylxylosylprotein 3-beta-glucuronosyltransferase 2 [K10157; EC 2.4.1.135]
* FADS1 (129062750): acyl-CoA (8-3)-desaturase (Delta-5 desaturase) [K10224; EC 1.14.19.44]
* 129063038: NADH dehydrogenase (ubiquinone) 1 beta subcomplex subunit 11 [K11351]
* NDUFB11 (129065242): NADH dehydrogenase [ubiquinone] 1 beta subcomplex subunit 11, mitochondrial [K11351]
* NDUFA12 (129071413): NADH dehydrogenase [ubiquinone] 1 alpha subcomplex subunit 12 [K11352]
* NDUFA13 (129075001): NADH dehydrogenase [ubiquinone] 1 alpha subcomplex subunit 13 [K11353]
* PDHX (129080466): dihydrolipoamide dehydrogenase-binding protein of pyruvate dehydrogenase complex [K13997]
* PFKFB1 (129064604): 6-phosphofructo-2-kinase / fructose-2,6-biphosphatase 1 [K19028; EC 2.7.1.105, 3.1.3.46]
* PFKFB2 (129062327): 6-phosphofructo-2-kinase / fructose-2,6-biphosphatase 2 [K19029; EC 2.7.1.105, 3.1.3.46]
* PFKFB4 (129087582): 6-phosphofructo-2-kinase / fructose-2,6-biphosphatase 4 [K19030; EC 2.7.1.105, 3.1.3.46]

[Modules complete in this genome]
* Steroid hormone biosynthesis, cholesterol => pregnenolone => progesterone (M00107)
* C21-Steroid hormone biosynthesis, progesterone => cortisol/cortisone (M00109)
* C19/C18-Steroid hormone biosynthesis, pregnenolone => androstenedione => estrone (M00110)
* Serine biosynthesis, glycerate-3P => serine (M00020)
* GABA (gamma-Aminobutyrate) shunt (M00027)
* Thyroid hormone biosynthesis, tyrosine => triiodothyronine/thyroxine (M00043)
* C10-C20 isoprenoid biosynthesis, non-plant eukaryotes (M00367)
* Urea cycle (M00029)
* Methionine degradation (M00035)
* Ubiquinone biosynthesis, eukaryotes, 4-hydroxybenzoate + polyprenyl-PP => ubiquinone (M00128)
* Ascorbate biosynthesis, animals, glucose-1P => ascorbate (M00129)
* Pyrimidine degradation, uracil => beta-alanine, thymine => 3-aminoisobutanoate (M00046)
* De novo purine biosynthesis, PRPP + glutamine => IMP (M00048)
* Adenine ribonucleotide biosynthesis, IMP => ADP,ATP (M00049)
* Guanine ribonucleotide biosynthesis, IMP => GDP,GTP (M00050)
* Pyrimidine ribonucleotide biosynthesis, UMP => UDP/UTP,CDP/CTP (M00052)
* Inositol phosphate metabolism, PI=> PIP2 => Ins(1,4,5)P3 => Ins(1,3,4,5)P4 (M00130)
* Inositol phosphate metabolism, Ins(1,3,4,5)P4 => Ins(1,3,4)P3 => myo-inositol (M00131)
* Inositol phosphate metabolism, Ins(1,3,4)P3 => phytate (M00132)
* Polyamine biosynthesis, arginine => ornithine => putrescine (M00134)
* Lysine degradation, lysine => saccharopine => acetoacetyl-CoA (M00032)
* Deoxyribonucleotide biosynthesis, ADP/GDP/CDP/UDP => dATP/dGTP/dCTP/dUTP (M00053)
* Methionine salvage pathway (M00034)
* Leucine degradation, leucine => acetoacetate + acetyl-CoA (M00036)
* beta-Oxidation, acyl-CoA synthesis (M00086)
* GABA biosynthesis, eukaryotes, putrescine => GABA (M00135)
* Lactosylceramide biosynthesis (M00066)
* C1-unit interconversion, eukaryotes (M00141)
* N-glycan precursor biosynthesis (M00055)
* Glycosaminoglycan biosynthesis, linkage tetrasaccharide (M00057)
* Glycosaminoglycan biosynthesis, chondroitin sulfate backbone (M00058)
* Glycosaminoglycan biosynthesis, heparan sulfate backbone (M00059)
* Cysteine biosynthesis, homocysteine + serine => cysteine (M00338)
* Tryptophan metabolism, tryptophan => kynurenine => 2-aminomuconate (M00038)
* Catecholamine biosynthesis, tyrosine => dopamine => noradrenaline => adrenaline (M00042)
* Tyrosine degradation, tyrosine => homogentisate (M00044)
* Histidine degradation, histidine => N-formiminoglutamate => glutamate (M00045)
* Creatine pathway (M00047)
* NADH dehydrogenase (ubiquinone) Fe-S protein/flavoprotein complex, mitochondria (M00143)
* NADH dehydrogenase (ubiquinone) 1 alpha subcomplex (M00146)
* NADH dehydrogenase (ubiquinone) 1 beta subcomplex (M00147)
* Succinate dehydrogenase (ubiquinone) (M00148)
* Citrate cycle, first carbon oxidation, oxaloacetate => 2-oxoglutarate (M00010)
* Citrate cycle, second carbon oxidation, 2-oxoglutarate => oxaloacetate (M00011)
* Glycolysis, core module involving three-carbon compounds (M00002)
* Gluconeogenesis, oxaloacetate => fructose-6P (M00003)
* Pentose phosphate pathway (Pentose phosphate cycle) (M00004)
* PRPP biosynthesis, ribose-5P => PRPP (M00005)
* Pentose phosphate pathway, oxidative phase, glucose-6P => ribulose-5P (M00006)
* Glycolysis (Embden-Meyerhof pathway), glucose => pyruvate (M00001)
* Glutathione biosynthesis, glutamate => glutathione (M00118)
* Fatty acid elongation in endoplasmic reticulum (M00415)
* Pentose phosphate pathway, non-oxidative phase, fructose-6P => ribose-5P (M00007)
* Citrate cycle (TCA cycle, Krebs cycle) (M00009)
* Cholecalciferol biosynthesis (M00103)
* Conjugated bile acid biosynthesis, cholate => taurocholate/glycocholate (M00106)
* Glucuronate pathway (uronate pathway) (M00014)
* Proline biosynthesis, glutamate => proline (M00015)
* Coenzyme A biosynthesis, pantothenate => CoA (M00120)
* C5 isoprenoid biosynthesis, mevalonate pathway (M00095)
* Acylglycerol degradation (M00098)
* Sphingosine biosynthesis (M00099)
* Sphingosine degradation (M00100)
* Cholesterol biosynthesis, FPP => cholesterol (M00101)
* Propanoyl-CoA metabolism, propanoyl-CoA => succinyl-CoA (M00741)
* UDP-Glc biosynthesis, Glc => UDP-Glc (M00549)
* Betaine biosynthesis, choline => betaine (M00555)
* Glycine cleavage system (M00621)
* Galactose degradation, Leloir pathway, galactose => alpha-D-glucose-1P (M00632)
* UDP-Gal biosynthesis, Gal => UDP-Gal (M00554)
* Sulfoglycolipids biosynthesis, ceramide/1-alkyl-2-acylglycerol => sulfatide/seminolipid (M00067)
* Glycosphingolipid biosynthesis, globo-series, LacCer => Gb4Cer (M00068)
* Glycosphingolipid biosynthesis, ganglio series, LacCer => GT3 (M00069)
* Glycosphingolipid biosynthesis, lacto-series, LacCer => Lc4Cer (M00070)
* Glycosphingolipid biosynthesis, neolacto-series, LacCer => nLc4Cer (M00071)
* N-glycosylation by oligosaccharyltransferase (M00072)
* N-glycan precursor trimming (M00073)
* N-glycan biosynthesis, complex type (M00075)
* Dermatan sulfate degradation (M00076)
* Chondroitin sulfate degradation (M00077)
* V-type ATPase, eukaryotes (M00160)
* Heparan sulfate degradation (M00078)
* Keratan sulfate degradation (M00079)
* Fatty acid biosynthesis, initiation (M00082)
* Fatty acid biosynthesis, elongation (M00083)
* Pyruvate oxidation, pyruvate => acetyl-CoA (M00307)
* Fatty acid elongation in mitochondria (M00085)
* beta-Oxidation (M00087)
* Triacylglycerol biosynthesis (M00089)
* Phosphatidylcholine (PC) biosynthesis, choline => PC (M00090)
* Phosphatidylcholine (PC) biosynthesis, PE => PC (M00091)
* Phosphatidylethanolamine (PE) biosynthesis, ethanolamine => PE (M00092)
* Ceramide biosynthesis (M00094)
* beta-Oxidation, peroxisome, VLCFA (M00861)
* Fatty acid biosynthesis in mitochondria, animals (M00873)
* Heme biosynthesis, animals and fungi, glycine => heme (M00868)
* Tetrahydrobiopterin biosynthesis, GTP => BH4 (M00842)
* Arginine biosynthesis, ornithine => arginine (M00844)
* Glycogen degradation, glycogen => glucose-6P (M00855)
* Glycogen biosynthesis, glucose-1P => glycogen/starch (M00854)
* Lipoic acid biosynthesis, eukaryotes, octanoyl-ACP => dihydrolipoyl-H (M00882)
* Molybdenum cofactor biosynthesis, GTP => molybdenum cofactor (M00880)
* UDP-GlcNAc biosynthesis, eukaryotes, Fru-6P => UDP-GlcNAc (M00892)
* O-glycan biosynthesis, mannose type (core M3) (M00872)
* beta-Oxidation, peroxisome, tri/dihydroxycholestanoyl-CoA => choloyl/chenodeoxycholoyl-CoA (M00862)
* Pyrimidine deoxyribonucleotide biosynthesis, UDP => dTTP (M00938)
* Proline degradation, proline => glutamate (M00970)
* Proline metabolism (M00972)
* Guanine ribonucleotide degradation, GMP => Urate (M00959)
* CMP-Neu5Ac/Neu5Gc biosynthesis, animals, UDP-GlcNAc => CMP-Neu5Ac => CMP-Neu5Gc (M00955)
* Betaine metabolism, animals, betaine => glycine (M00974)
* Adenine ribonucleotide degradation, AMP => Urate (M00958)
* NAD biosynthesis, tryptophan => quinolinate => NAD (M00912)
* GDP-L-Fuc biosynthesis, GDP-Man => GDP-L-Fuc (M01016)
* GPI-anchor remodeling (M00983)
* UDP-GlcNAc biosynthesis, GlcNAc => UDP-GlcNAc (M01003)
* GDP-Man biosynthesis, Man => GDP-Man (M01015)
* GDP-L-Fuc biosynthesis, L-Fuc => GDP-L-Fuc (M01001)
* GDP-Man biosynthesis, Fru-6P => GDP-Man (M01000)
* C19-Steroid hormone biosynthesis, pregnenolone => testosterone => dihydrotestosterone (M00976)

[Related pathways]
* Glycolysis / Gluconeogenesis; Citrate cycle (TCA cycle); Pentose phosphate pathway; Pentose and glucuronate interconversions; Fructose and mannose metabolism; Galactose metabolism; Ascorbate and aldarate metabolism; Fatty acid biosynthesis; Fatty acid elongation; Fatty acid degradation; Steroid biosynthesis; Primary bile acid biosynthesis; Ubiquinone and other terpenoid-quinone biosynthesis; Steroid hormone biosynthesis; Oxidative phosphorylation; Arginine biosynthesis; Purine metabolism; Caffeine metabolism; Pyrimidine metabolism; Alanine, aspartate and glutamate metabolism; Glycine, serine and threonine metabolism; Cysteine and methionine metabolism; Valine, leucine and isoleucine degradation; Valine, leucine and isoleucine biosynthesis; Lysine degradation; Arginine and proline metabolism; Histidine metabolism; Tyrosine metabolism; Phenylalanine metabolism; Tryptophan metabolism; Phenylalanine, tyrosine and tryptophan biosynthesis; beta-Alanine metabolism; Taurine and hypotaurine metabolism; Phosphonate and phosphinate metabolism; Selenocompound metabolism; D-Amino acid metabolism; Glutathione metabolism; Starch and sucrose metabolism; N-Glycan biosynthesis; Other glycan degradation; Mucin type O-glycan biosynthesis; Various types of N-glycan biosynthesis; Other types of O-glycan biosynthesis; Mannose type O-glycan biosynthesis; Amino sugar and nucleotide sugar metabolism; Neomycin, kanamycin and gentamicin biosynthesis; Glycosaminoglycan degradation; Glycosaminoglycan biosynthesis - chondroitin sulfate / dermatan sulfate; Glycosaminoglycan biosynthesis - keratan sulfate; Glycosaminoglycan biosynthesis - heparan sulfate / heparin; Glycerolipid metabolism; Inositol phosphate metabolism; Glycosylphosphatidylinositol (GPI)-anchor biosynthesis; Glycerophospholipid metabolism; Ether lipid metabolism; Arachidonic acid metabolism; Linoleic acid metabolism; alpha-Linolenic acid metabolism; Sphingolipid metabolism; Glycosphingolipid biosynthesis - lacto and neolacto series; Glycosphingolipid biosynthesis - globo and isoglobo series; Glycosphingolipid biosynthesis - ganglio series; Pyruvate metabolism; Glyoxylate and dicarboxylate metabolism; Propanoate metabolism; Butanoate metabolism; One carbon pool by folate; Thiamine metabolism; Riboflavin metabolism; Vitamin B6 metabolism; Nicotinate and nicotinamide metabolism; Pantothenate and CoA biosynthesis; Biotin metabolism; Lipoic acid metabolism; Folate biosynthesis; Retinol metabolism; Porphyrin metabolism; Terpenoid backbone biosynthesis; Nitrogen metabolism; Sulfur metabolism; Metabolism of xenobiotics by cytochrome P450; Drug metabolism - cytochrome P450; Drug metabolism - other enzymes; Biosynthesis of unsaturated fatty acids
